Pathway: Glycerolipid metabolism - Turicibacter sp. KK003
KEGG pathway tuk00561
Organism: Turicibacter sp. KK003 (Prokaryotes > Bacteria > other Bacillota > Turicibacter)
Derived from the reference map by orthology, which does not show that the pathway is active here.
Only part of this genome's gene assignments is listed here.
Class: Metabolism > Lipid metabolism

## Reactions
1-Acyl-sn-glycerol 3-phosphate => Phosphatidate. Phosphatidate + CoA <=> 1-Acyl-sn-glycerol 3-phosphate + Acyl-CoA (R02241, EC 2.3.1.51). Catalysed by 1-acyl-sn-glycerol-3-phosphate acyltransferase: VXM77_04355.
Glycerol => sn-Glycerol 3-phosphate. ATP + Glycerol <=> ADP + sn-Glycerol 3-phosphate (R00847, EC 2.7.1.30). Catalysed by glycerol kinase: glpK (VXM77_09220).
Acyl phosphate + sn-Glycerol 3-phosphate => 1-Acyl-sn-glycerol 3-phosphate. Acyl phosphate + sn-Glycerol 3-phosphate <=> 1-Acyl-sn-glycerol 3-phosphate + Orthophosphate (R12241, EC 2.3.1.275). Catalysed by acyl phosphate:glycerol-3-phosphate acyltransferase: plsY (VXM77_08560).
1,2-Diacyl-sn-glycerol => Phosphatidate. ATP + 1,2-Diacyl-sn-glycerol <=> ADP + Phosphatidate (R02240, EC 2.7.1.107). Catalysed by diacylglycerol kinase (ATP): VXM77_10645.
Acyl-[acyl-carrier protein] => Acyl phosphate. Acyl-[acyl-carrier protein] + Orthophosphate <=> Acyl phosphate + Acyl-carrier protein (R12240, EC 2.3.1.274). Catalysed by phosphate acyltransferase: plsX (VXM77_04700).
